Transport, Inner Membrane in an organism or community that the file does not name (part 1 of 2)
Subsystem of iEC1364_W_unique_nar7glu (ivanmm25/FLYCOP_tools), a genome-scale metabolic model of an organism or community that the file does not name. It holds 328 reactions and 248 genes.
The model file names no subsystems; reactions are grouped by the subsystem or pathway that their identifiers have in BiGG, VMH, KEGG or MetaCyc, so a group may be only a fragment of its pathway.

reaction | equation | compartment | EC | gene rule | PMID
2AGPE120tipp: 2-Acyl-sn-glycero-3-phosphoethanolamine (n-C12:0) transporter via facilitated diffusion (periplasm) | 2-Acyl-sn-glycero-3-phosphoethanolamine (n-C12:0) [periplasm] → 2-Acyl-sn-glycero-3-phosphoethanolamine (n-C12:0) [cytosol] | several | - | ECW_m3078 | -
2AGPE140tipp: 2-Acyl-sn-glycero-3-phosphoethanolamine (n-C14:0) transporter via facilitated diffusion (periplasm) | 2-Acyl-sn-glycero-3-phosphoethanolamine (n-C14:0) [periplasm] → 2-Acyl-sn-glycero-3-phosphoethanolamine (n-C14:0) [cytosol] | several | - | ECW_m3078 | -
2AGPE141tipp: 2-Acyl-sn-glycero-3-phosphoethanolamine (n-C14:1) transporter via facilitated diffusion (periplasm) | 2-Acyl-sn-glycero-3-phosphoethanolamine (n-C14:1) [periplasm] → 2-Acyl-sn-glycero-3-phosphoethanolamine (n-C14:1) [cytosol] | several | - | ECW_m3078 | -
2AGPE160tipp: 2-Acyl-sn-glycero-3-phosphoethanolamine (n-C16:0) transporter via facilitated diffusion (periplasm) | 2-Acyl-sn-glycero-3-phosphoethanolamine (n-C16:0) [periplasm] → 2-Acyl-sn-glycero-3-phosphoethanolamine (n-C16:0) [cytosol] | several | - | ECW_m3078 | -
2AGPE161tipp: 2-Acyl-sn-glycero-3-phosphoethanolamine (n-C16:1) transporter via facilitated diffusion (periplasm) | 2-Acyl-sn-glycero-3-phosphoethanolamine (n-C16:1) [periplasm] → 2-Acyl-sn-glycero-3-phosphoethanolamine (n-C16:1) [cytosol] | several | - | ECW_m3078 | -
2AGPE180tipp: 2-Acyl-sn-glycero-3-phosphoethanolamine (n-C18:0) transporter via facilitated diffusion (periplasm) | 2-Acyl-sn-glycero-3-phosphoethanolamine (n-C18:0) [periplasm] → 2-Acyl-sn-glycero-3-phosphoethanolamine (n-C18:0) [cytosol] | several | - | ECW_m3078 | -
2AGPE181tipp: 2-Acyl-sn-glycero-3-phosphoethanolamine (n-C18:1) transporter via facilitated diffusion (periplasm) | 2-Acyl-sn-glycero-3-phosphoethanolamine (n-C18:1) [periplasm] → 2-Acyl-sn-glycero-3-phosphoethanolamine (n-C18:1) [cytosol] | several | - | ECW_m3078 | -
12DGR120tipp: 1,2 diacylglycerol transport via flipping (periplasm to cytoplasm, n-C12:0) | 1,2-Diacyl-sn-glycerol (didodecanoyl, n-C12:0) [periplasm] → 1,2-Diacyl-sn-glycerol (didodecanoyl, n-C12:0) [cytosol] | several | - | - | -
12DGR140tipp: 1,2 diacylglycerol transport via flipping (periplasm to cytoplasm, n-C14:0) | 1,2-Diacyl-sn-glycerol (ditetradecanoyl, n-C14:0) [periplasm] → 1,2-Diacyl-sn-glycerol (ditetradecanoyl, n-C14:0) [cytosol] | several | - | - | -
12DGR141tipp: 1,2 diacylglycerol transport via flipping (periplasm to cytoplasm, n-C14:1) | 1,2-Diacyl-sn-glycerol (ditetradec-7-enoyl, n-C14:1) [periplasm] → 1,2-Diacyl-sn-glycerol (ditetradec-7-enoyl, n-C14:1) [cytosol] | several | - | - | -
12DGR160tipp: 1,2 diacylglycerol transport via flipping (periplasm to cytoplasm, n-C16:0) | 1,2-Diacyl-sn-glycerol (dihexadecanoyl, n-C16:0) [periplasm] → 1,2-Diacyl-sn-glycerol (dihexadecanoyl, n-C16:0) [cytosol] | several | - | - | -
12DGR161tipp: 1,2 diacylglycerol transport via flipping (periplasm to cytoplasm, n-C16:1) | 1,2-Diacyl-sn-glycerol (dihexadec-9-enoyl, n-C16:1) [periplasm] → 1,2-Diacyl-sn-glycerol (dihexadec-9-enoyl, n-C16:1) [cytosol] | several | - | - | -
12DGR180tipp: 1,2 diacylglycerol transport via flipping (periplasm to cytoplasm, n-C18:0) | 1,2-Diacyl-sn-glycerol (dioctadecanoyl, n-C18:0) [periplasm] → 1,2-Diacyl-sn-glycerol (dioctadecanoyl, n-C18:0) [cytosol] | several | - | - | -
12DGR181tipp: 1,2 diacylglycerol transport via flipping (periplasm to cytoplasm, n-C18:1) | 1,2-Diacyl-sn-glycerol (dioctadec-11-enoyl, n-C18:1) [periplasm] → 1,2-Diacyl-sn-glycerol (dioctadec-11-enoyl, n-C18:1) [cytosol] | several | - | - | -
12PPDRtpp: (R)-Propane-1,2-diol facilitated transport (periplasm) | (R)-Propane-1,2-diol [periplasm] ⇌ (R)-Propane-1,2-diol [cytosol] | several | - | - | -
12PPDStpp: (S)-Propane-1,2-diol facilitated transport (periplasm) | (S)-Propane-1,2-diol [periplasm] ⇌ (S)-Propane-1,2-diol [cytosol] | several | - | - | -
2AGPG120tipp: 2-Acyl-sn-glycero-3-phosphoglycerol (n-C12:0) transporter via facilitated diffusion (periplasm) | 2-Acyl-sn-glycero-3-phosphoglycerol (n-C12:0) [periplasm] → 2-Acyl-sn-glycero-3-phosphoglycerol (n-C12:0) [cytosol] | several | - | ECW_m3078 | -
14GLUCANabcpp: 1,4-alpha-D-glucan transport via ABC system (periplasm) | H2O [cytosol] + ATP [cytosol] + 1,4-alpha-D-glucan [periplasm] → ADP [cytosol] + Phosphate [cytosol] + H+ [cytosol] + 1,4-alpha-D-glucan [cytosol] | several | - | ECW_m4397 and ECW_m4396 and ECW_m4395 and ECW_m4399 | -
2AGPG140tipp: 2-Acyl-sn-glycero-3-phosphoglycerol (n-C14:0) transporter via facilitated diffusion (periplasm) | 2-Acyl-sn-glycero-3-phosphoglycerol (n-C14:0) [periplasm] → 2-Acyl-sn-glycero-3-phosphoglycerol (n-C14:0) [cytosol] | several | - | ECW_m3078 | -
2AGPG141tipp: 2-Acyl-sn-glycero-3-phosphoglycerol (n-C14:1) transporter via facilitated diffusion (periplasm) | 2-Acyl-sn-glycero-3-phosphoglycerol (n-C14:1) [periplasm] → 2-Acyl-sn-glycero-3-phosphoglycerol (n-C14:1) [cytosol] | several | - | ECW_m3078 | -
23DAPPAt2pp: 2,3-diaminopropionate transport in via proton symport | 2,3-diaminopropionate [periplasm] + H+ [periplasm] → H+ [cytosol] + 2,3-diaminopropionate [cytosol] | several | - | - | -
2AGPG160tipp: 2-Acyl-sn-glycero-3-phosphoglycerol (n-C16:0) transporter via facilitated diffusion (periplasm) | 2-Acyl-sn-glycero-3-phosphoglycerol (n-C16:0) [periplasm] → 2-Acyl-sn-glycero-3-phosphoglycerol (n-C16:0) [cytosol] | several | - | ECW_m3078 | -
2AGPG161tipp: 2-Acyl-sn-glycero-3-phosphoglycerol (n-C16:1) transporter via facilitated diffusion (periplasm) | 2-Acyl-sn-glycero-3-phosphoglycerol (n-C16:1) [periplasm] → 2-Acyl-sn-glycero-3-phosphoglycerol (n-C16:1) [cytosol] | several | - | ECW_m3078 | -
2AGPG180tipp: 2-Acyl-sn-glycero-3-phosphoglycerol (n-C18:0) transporter via facilitated diffusion (periplasm) | 2-Acyl-sn-glycero-3-phosphoglycerol (n-C18:0) [periplasm] → 2-Acyl-sn-glycero-3-phosphoglycerol (n-C18:0) [cytosol] | several | - | ECW_m3078 | -
2AGPA120tipp: 2-Acyl-sn-glycero-3-phosphatidate (n-C12:0) transporter via facilitated diffusion (periplasm) | 2-dodecanoyl-sn-glycerol 3-phosphate [periplasm] → 2-dodecanoyl-sn-glycerol 3-phosphate [cytosol] | several | - | ECW_m3078 | -
2AGPA140tipp: 2-Acyl-sn-glycero-3-phosphatidate (n-C14:0) transporter via facilitated diffusion (periplasm) | 2-tetradecanoyl-sn-glycerol 3-phosphate [periplasm] → 2-tetradecanoyl-sn-glycerol 3-phosphate [cytosol] | several | - | ECW_m3078 | -
2AGPG181tipp: 2-Acyl-sn-glycero-3-phosphoglycerol (n-C18:1) transporter via facilitated diffusion (periplasm) | 2-Acyl-sn-glycero-3-phosphoglycerol (n-C18:1) [periplasm] → 2-Acyl-sn-glycero-3-phosphoglycerol (n-C18:1) [cytosol] | several | - | ECW_m3078 | -
2AGPA141tipp: 2-Acyl-sn-glycero-3-phosphatidate (n-C14:1) transporter via facilitated diffusion (periplasm) | 2-tetradec-7-enoyl-sn-glycerol 3-phosphate [periplasm] → 2-tetradec-7-enoyl-sn-glycerol 3-phosphate [cytosol] | several | - | ECW_m3078 | -
2AGPA160tipp: 2-Acyl-sn-glycero-3-phosphatidate (n-C16:0) transporter via facilitated diffusion (periplasm) | 2-hexadecanoyl-sn-glycerol 3-phosphate [periplasm] → 2-hexadecanoyl-sn-glycerol 3-phosphate [cytosol] | several | - | ECW_m3078 | -
2AGPA161tipp: 2-Acyl-sn-glycero-3-phosphatidate (n-C16:1) transporter via facilitated diffusion (periplasm) | 2-hexadec-9-enoyl-sn-glycerol 3-phosphate [periplasm] → 2-hexadec-9-enoyl-sn-glycerol 3-phosphate [cytosol] | several | - | ECW_m3078 | -
2AGPA180tipp: 2-Acyl-sn-glycero-3-phosphatidate (n-C18:0) transporter via facilitated diffusion (periplasm) | 2-octadecanoyl-sn-glycerol 3-phosphate [periplasm] → 2-octadecanoyl-sn-glycerol 3-phosphate [cytosol] | several | - | ECW_m3078 | -
2AGPA181tipp: 2-Acyl-sn-glycero-3-phosphatidate (n-C18:1) transporter via facilitated diffusion (periplasm) | 2-octadec-11-enoyl-sn-glycerol 3-phosphate [periplasm] → 2-octadec-11-enoyl-sn-glycerol 3-phosphate [cytosol] | several | - | ECW_m3078 | -
ACGAptspp: N-Acetyl-D-glucosamine transport via PEP:Pyr PTS  (periplasm) | N-Acetyl-D-glucosamine [periplasm] + Phosphoenolpyruvate [cytosol] → N-Acetyl-D-glucosamine 6-phosphate [cytosol] + Pyruvate [cytosol] | several | - | (ECW_m2646 and ECW_m1209 and ECW_m2644 and ECW_m2645) or (ECW_m0730 and ECW_m2644 and ECW_m2645) | -
PYRt2rpp: Pyruvate reversible transport via proton symport (periplasm) | H+ [periplasm] + Pyruvate [periplasm] ⇌ H+ [cytosol] + Pyruvate [cytosol] | several | - | - | -
5DGLCNt2rpp: 5-Dehydro-D-gluconate transport via proton symport, reversible (periplasm) | H+ [periplasm] + 5-Dehydro-D-gluconate [periplasm] ⇌ H+ [cytosol] + 5-Dehydro-D-gluconate [cytosol] | several | - | ECW_m4625 | -
5MTRtpp: 5-Methylthio-D-ribose transport via proton symport (periplasm) | H+ [cytosol] + 5-Methylthio-D-ribose [cytosol] → H+ [periplasm] + 5-Methylthio-D-ribose [periplasm] | several | - | - | -
ACMANAptspp: N-acetyl-D-mannosamine transport via PTS  (periplasm) | Phosphoenolpyruvate [cytosol] + N-Acetyl-D-mannosamine [periplasm] → Pyruvate [cytosol] + N-Acetyl-D-mannosamine 6-phosphate [cytosol] | several | - | ECW_m1987 and ECW_m1988 and ECW_m1989 and ECW_m2644 and ECW_m2645 | -
ACMUMptspp: N-acetylmuramate transport via PEP:Pyr PTS (periplasm) | Phosphoenolpyruvate [cytosol] + N-Acetylmuramate [periplasm] → Pyruvate [cytosol] + N-acetylmuramate 6-phosphate [cytosol] | several | - | ECW_m2646 and ECW_m2657 and ECW_m2644 and ECW_m2645 | -
ACNAMt2pp: N-acetylneuraminate proton symport (periplasm) | H+ [periplasm] + N-Acetylneuraminate [periplasm] → H+ [cytosol] + N-Acetylneuraminate [cytosol] | several | - | ECW_m3491 | -
ACALDtpp: Acetaldehyde reversible transport (periplasm) | Acetaldehyde [periplasm] ⇌ Acetaldehyde [cytosol] | several | - | none (spontaneous) | -
ACSERtpp: O-Acetyl-L-serine export via facilitated transport | O-Acetyl-L-serine [cytosol] → O-Acetyl-L-serine [periplasm] | several | - | ECW_m2807 or ECW_m1668 | -
ACt2rpp: Acetate reversible transport via proton symport (periplasm) | H+ [periplasm] + Acetate [periplasm] ⇌ H+ [cytosol] + Acetate [cytosol] | several | - | - | -
ACt4pp: Na+/Acetate symport (periplasm) | Acetate [periplasm] + Sodium [periplasm] → Acetate [cytosol] + Sodium [cytosol] | several | - | ECW_m4433 | -
ADOCBLabcpp: Adenosylcobalamin transport via ABC system (periplasm) | H2O [cytosol] + ATP [cytosol] + Adenosylcobalamin [periplasm] → ADP [cytosol] + Phosphate [cytosol] + H+ [cytosol] + Adenosylcobalamin [cytosol] | several | - | ECW_m1880 and ECW_m1878 and ECW_m0155 | -
ADEt2rpp: Adenine transport via proton symport (reversible) (periplasm) | H+ [periplasm] + Adenine [periplasm] ⇌ H+ [cytosol] + Adenine [cytosol] | several | - | ECW_m3931 or ECW_m4013 | -
ADNt2pp: Adenosine transport in via proton symport (periplasm) | H+ [periplasm] + Adenosine [periplasm] → H+ [cytosol] + Adenosine [cytosol] | several | - | ECW_m3222 or ECW_m2625 | -
AKGt2rpp: 2-oxoglutarate reversible transport via symport (periplasm) | H+ [periplasm] + 2-Oxoglutarate [periplasm] ⇌ H+ [cytosol] + 2-Oxoglutarate [cytosol] | several | - | ECW_m2816 | -
ALAALAabcpp: D-alanyl-D-alanine (DalaDala) transport via ABC system (periplasm) | H2O [cytosol] + ATP [cytosol] + D-Alanyl-D-alanine [periplasm] → ADP [cytosol] + Phosphate [cytosol] + H+ [cytosol] + D-Alanyl-D-alanine [cytosol] | several | - | (ECW_m1615 and ECW_m1614 and ECW_m1613 and ECW_m1612 and ECW_m1611) or (ECW_m3810 and ECW_m3809 and ECW_m3808 and ECW_m3807 and ECW_m3806) | -
3HPPtpp: 3-hydroxypropionate transport via proton symport (periplasm) | H+ [cytosol] + 3-Hydroxypropanoate [cytosol] → H+ [periplasm] + 3-Hydroxypropanoate [periplasm] | several | - | - | -
ALAabcpp: L-alanine transport via ABC system (periplasm) | H2O [cytosol] + ATP [cytosol] + L-Alanine [periplasm] → ADP [cytosol] + Phosphate [cytosol] + H+ [cytosol] + L-Alanine [cytosol] | several | - | ECW_m3713 and ECW_m3714 and ECW_m3716 and ECW_m3721 and ECW_m3715 | -
ALAt2pp_copy2: L-alanine transport in via proton symport (periplasm) | H+ [periplasm] + L-Alanine [periplasm] ⇌ H+ [cytosol] + L-Alanine [cytosol] | several | - | - | -
ALAt2pp_copy1: L-alanine transport in via proton symport (periplasm) | H+ [periplasm] + L-Alanine [periplasm] → H+ [cytosol] + L-Alanine [cytosol] | several | - | ECW_m4572 | -
ALAt4pp: L-alanine transport in via sodium symport (periplasm) | L-Alanine [periplasm] + Sodium [periplasm] → L-Alanine [cytosol] + Sodium [cytosol] | several | - | ECW_m0008 | -
ALLTNt2rpp: Allantoin transport in via proton symport (periplasm) | H+ [periplasm] + Allantoin [periplasm] ⇌ H+ [cytosol] + Allantoin [cytosol] | several | - | ECW_m0582 | -
ARBTNabcpp: Aerobactin transport via ABC system (periplasm) | H2O [cytosol] + ATP [cytosol] + Aerobactin [periplasm] → ADP [cytosol] + Phosphate [cytosol] + H+ [cytosol] + Aerobactin [cytosol] | several | - | ECW_m0150 and ECW_m0148 and ECW_m0149 | -
CYSDabcpp: D-cysteine uptake via ABC system (periplasm) | H2O [cytosol] + ATP [cytosol] + D-Cysteine [periplasm] → ADP [cytosol] + Phosphate [cytosol] + H+ [cytosol] + D-Cysteine [cytosol] | several | - | - | -
ARBTptspp: Arbutin transport via PEP:Pyr PTS (periplasm) | Phosphoenolpyruvate [cytosol] + Arbutin [periplasm] → Pyruvate [cytosol] + Arbutin 6-phosphate [cytosol] | several | - | (ECW_m4021 and ECW_m2644 and ECW_m2645) or (ECW_m2914 and ECW_m2644 and ECW_m2645) | -
ASCBptspp: L-ascorbate transport via PEP:Pyr PTS (periplasm) | Phosphoenolpyruvate [cytosol] + L-Ascorbate [periplasm] → Pyruvate [cytosol] + L-ascorbate-6-phosphate [cytosol] | several | - | ECW_m2644 and ECW_m2645 and ECW_m4557 and ECW_m4556 and ECW_m4555 | -
ASNabcpp: L-asparagine transport via ABC system (periplasm) | H2O [cytosol] + ATP [cytosol] + L-Asparagine [periplasm] → ADP [cytosol] + Phosphate [cytosol] + L-Asparagine [cytosol] + H+ [cytosol] | several | - | - | -
ASNt2rpp: L-asparagine reversible transport via proton symport (periplasm) | H+ [periplasm] + L-Asparagine [periplasm] ⇌ L-Asparagine [cytosol] + H+ [cytosol] | several | - | ECW_m1581 | -
ASO3t8pp: Arsenite efflux via ATP hydrolysis (periplasm) | H2O [cytosol] + ATP [cytosol] + Arsenite [cytosol] → ADP [cytosol] + Phosphate [cytosol] + H+ [cytosol] + Arsenite [periplasm] | several | 3.6.3.16 | ECW_m3762 | -
FUCtpp: L-fucose transport via proton symport (periplasm) | H+ [periplasm] + L-Fucose [periplasm] ⇌ H+ [cytosol] + L-Fucose [cytosol] | several | - | ECW_m3011 | -
ASPabcpp: L-aspartate transport via ABC system (periplasm) | H2O [cytosol] + ATP [cytosol] + L-Aspartate [periplasm] → ADP [cytosol] + L-Aspartate [cytosol] + Phosphate [cytosol] + H+ [cytosol] | several | 3.6.3.21 | ECW_m0710 and ECW_m0708 and ECW_m0707 and ECW_m0706 | -
ASPt2pp_copy2: L-aspartate transport in via proton symport (periplasm) | H+ [periplasm] + L-Aspartate [periplasm] ⇌ L-Aspartate [cytosol] + H+ [cytosol] | several | - | - | -
ASPt2_2pp: Aspartate transport via proton symport (2 H) (periplasm) | 2 H+ [periplasm] + L-Aspartate [periplasm] → L-Aspartate [cytosol] + 2 H+ [cytosol] | several | - | ECW_m3791 | -
ASPt2_3pp: L-asparate transport via proton symport (3 H) (periplasm) | 3 H+ [periplasm] + L-Aspartate [periplasm] → L-Aspartate [cytosol] + 3 H+ [cytosol] | several | - | ECW_m4499 or ECW_m4483 | -
ASPt2pp_copy1: L-aspartate transport in via proton symport (periplasm) | H+ [periplasm] + L-Aspartate [periplasm] → L-Aspartate [cytosol] + H+ [cytosol] | several | - | ECW_m4443 | -
CBIuabcpp: Cobinamide transport via ABC system (uptake, periplasm) | H2O [cytosol] + ATP [cytosol] + Cobinamide [periplasm] → ADP [cytosol] + Phosphate [cytosol] + H+ [cytosol] + Cobinamide [cytosol] | several | 3.6.3.33 | ECW_m1880 and ECW_m1878 and ECW_m0155 | -
CBL1abcpp: Cob(1)alamin transport via ABC system (periplasm) | H2O [cytosol] + ATP [cytosol] + Cob(I)alamin [periplasm] → ADP [cytosol] + Phosphate [cytosol] + H+ [cytosol] + Cob(I)alamin [cytosol] | several | 3.6.3.33 | ECW_m1880 and ECW_m1878 and ECW_m0155 | -
BALAt2pp: Beta-alanine transport in via proton symport (periplasm) | H+ [periplasm] + Beta-Alanine [periplasm] → H+ [cytosol] + Beta-Alanine [cytosol] | several | - | ECW_m4572 | -
BTNt2ipp: Biotin transport via proton symport (periplasm) | H+ [periplasm] + Biotin [periplasm] → Biotin [cytosol] + H+ [cytosol] | several | - | - | -
CO2tpp: CO2 transporter via diffusion (periplasm) | CO2 [periplasm] ⇌ CO2 [cytosol] | several | - | none (spontaneous) | -
BUTSO3abcpp: Butanesulfonate transport via ABC system (periplasm) | H2O [cytosol] + ATP [cytosol] + Butanesulfonate [periplasm] → ADP [cytosol] + Phosphate [cytosol] + H+ [cytosol] + Butanesulfonate [cytosol] | several | - | (ECW_m1046 and ECW_m1043 and ECW_m1044) or (ECW_m0439 and ECW_m0440 and ECW_m0441) | -
CGLYabcpp: L-Cysteinylglycine (Cys-Gly) transport via ABC system (periplasm) | H2O [cytosol] + ATP [cytosol] + Cys Gly [periplasm] → ADP [cytosol] + Phosphate [cytosol] + H+ [cytosol] + Cys Gly [cytosol] | several | - | ECW_m3810 and ECW_m3809 and ECW_m3808 and ECW_m3807 and ECW_m3806 | -
CHLabcpp: Choline transport via ABC system (periplasm) | H2O [cytosol] + ATP [cytosol] + Choline [periplasm] → ADP [cytosol] + Phosphate [cytosol] + H+ [cytosol] + Choline [cytosol] | several | - | ECW_m2330 and ECW_m2331 and ECW_m2332 and ECW_m2333 | -
CHLt2pp: Choline transport via proton symport (periplasm) | H+ [periplasm] + Choline [periplasm] → H+ [cytosol] + Choline [cytosol] | several | - | ECW_m0388 or ECW_m1970 | -
CHTBSptspp: Chitobiose transport via PEP:Pyr PTS (periplasm) | Phosphoenolpyruvate [cytosol] + N,N'-diacetylchitobiose [periplasm] → Pyruvate [cytosol] + Diacetylchitobiose-6-phosphate [cytosol] | several | - | ECW_m2645 | -
CYTDt2pp: Cytidine transport in via proton symport (periplasm) | H+ [periplasm] + Cytidine [periplasm] → H+ [cytosol] + Cytidine [cytosol] | several | - | ECW_m2625 or ECW_m3222 | -
D_LACt2pp: D-lactate transport via proton symport (periplasm) | H+ [periplasm] + D-Lactate [periplasm] ⇌ H+ [cytosol] + D-Lactate [cytosol] | several | - | ECW_m3882 or ECW_m3240 | -
DADNt2pp: Deoxyadenosine transport in via proton symport (periplasm) | H+ [periplasm] + Deoxyadenosine [periplasm] → H+ [cytosol] + Deoxyadenosine [cytosol] | several | - | ECW_m3222 or ECW_m2625 | -
DALAt2pp: D-alanine transport in via proton symport (periplasm) | H+ [periplasm] + D-Alanine [periplasm] → H+ [cytosol] + D-Alanine [cytosol] | several | - | ECW_m4572 | -
DHAtpp: Dihydroxyacetone transport via facilitated diffusion (periplasm) | Dihydroxyacetone [periplasm] ⇌ Dihydroxyacetone [cytosol] | several | - | - | -
DAPabcpp: M-diaminopimelic acid ABC transport (periplasm) | H2O [cytosol] + ATP [cytosol] + Meso-2,6-Diaminoheptanedioate [periplasm] → ADP [cytosol] + Phosphate [cytosol] + H+ [cytosol] + Meso-2,6-Diaminoheptanedioate [cytosol] | several | - | - | -
CPGNabcpp: Coprogen transport via ABC system (periplasm) | H2O [cytosol] + ATP [cytosol] + Coprogen [periplasm] → ADP [cytosol] + Phosphate [cytosol] + H+ [cytosol] + Coprogen [cytosol] | several | - | ECW_m0150 and ECW_m0148 and ECW_m0149 | -
DCYTt2pp: Deoxycytidine transport in via proton symport (periplasm) | H+ [periplasm] + Deoxycytidine [periplasm] → H+ [cytosol] + Deoxycytidine [cytosol] | several | - | ECW_m2625 or ECW_m3222 | -
DDGLCNt2rpp: 2-dehydro-3-deoxy-D-gluconate transport via proton symport, reversible (periplasm) | H+ [periplasm] + 2-Dehydro-3-deoxy-D-gluconate [periplasm] ⇌ H+ [cytosol] + 2-Dehydro-3-deoxy-D-gluconate [cytosol] | several | - | ECW_m4218 | -
DINSt2pp: Deoxyinosine transport in via proton symport (periplasm) | H+ [periplasm] + Deoxyinosine [periplasm] → H+ [cytosol] + Deoxyinosine [cytosol] | several | - | ECW_m3222 | -
DGSNt2pp: Deoxyguanosine transport in via proton symport (periplasm) | H+ [periplasm] + Deoxyguanosine [periplasm] → H+ [cytosol] + Deoxyguanosine [cytosol] | several | - | ECW_m3222 | -
DMSOtpp: Dimethyl sulfoxide transport via diffusion (periplasm) | Dimethyl sulfoxide [periplasm] ⇌ Dimethyl sulfoxide [cytosol] | several | - | none (spontaneous) | -
DURIt2pp: Deoxyuridine transport in via proton symport (periplasm) | H+ [periplasm] + Deoxyuridine [periplasm] → H+ [cytosol] + Deoxyuridine [cytosol] | several | - | ECW_m3222 or ECW_m2625 | -
DSERt2pp: D-serine transport in via proton symport (periplasm) | H+ [periplasm] + D-Serine [periplasm] → H+ [cytosol] + D-Serine [cytosol] | several | - | ECW_m4572 | -
CRNabcpp: L-carnitine transport via ABC system (periplasm) | H2O [cytosol] + ATP [cytosol] + L-Carnitine [periplasm] → ADP [cytosol] + Phosphate [cytosol] + H+ [cytosol] + L-Carnitine [cytosol] | several | - | ECW_m2874 and ECW_m2875 and ECW_m2876 | -
CRNt2rpp: L-carnitine outward transport (H+ antiport) | H+ [periplasm] + L-Carnitine [periplasm] ⇌ H+ [cytosol] + L-Carnitine [cytosol] | several | - | ECW_m4471 | -
ETOHtrpp: Ethanol reversible transport via diffusion (periplasm) | Ethanol [periplasm] ⇌ Ethanol [cytosol] | several | - | none (spontaneous) | -
CRNt7pp: Carnitine/butyrobetaine antiporter (periplasm) | Gamma-butyrobetaine [cytosol] + L-Carnitine [periplasm] → L-Carnitine [cytosol] + Gamma-butyrobetaine [periplasm] | several | - | ECW_m0040 | -
F6Pt6_2pp: Fructose-6-phosphate transport via phosphate antiport (periplasm) | 2 Phosphate [cytosol] + D-Fructose 6-phosphate [periplasm] → 2 Phosphate [periplasm] + D-Fructose 6-phosphate [cytosol] | several | - | ECW_m3964 | -
CSNt2pp: Cytosine transport in via proton symport (periplasm) | H+ [periplasm] + Cytosine [periplasm] → H+ [cytosol] + Cytosine [cytosol] | several | - | ECW_m0414 | -
CTBTabcpp: Crotonobetaine transport via ABC system (periplasm) | H2O [cytosol] + ATP [cytosol] + Crotonobetaine [periplasm] → ADP [cytosol] + Phosphate [cytosol] + H+ [cytosol] + Crotonobetaine [cytosol] | several | - | ECW_m2874 and ECW_m2875 and ECW_m2876 | -
CTBTt2rpp: Cronobetaine outward transport (H+ antiport) | H+ [periplasm] + Crotonobetaine [periplasm] ⇌ H+ [cytosol] + Crotonobetaine [cytosol] | several | - | ECW_m4471 | -
ETHAt2pp: Ethanolamine transport in via proton symport | H+ [periplasm] + Ethanolamine [periplasm] → H+ [cytosol] + Ethanolamine [cytosol] | several | - | - | -
FALDtpp: Formaldehyde transport via diffusion (periplasm) | Formaldehyde [periplasm] ⇌ Formaldehyde [cytosol] | several | - | none (spontaneous) | -
ETHSO3abcpp: Ethanesulfonate transport via ABC system (periplasm) | H2O [cytosol] + ATP [cytosol] + Ethanesulfonate [periplasm] → ADP [cytosol] + Phosphate [cytosol] + H+ [cytosol] + Ethanesulfonate [cytosol] | several | - | ECW_m1046 and ECW_m1043 and ECW_m1044 | -
FEENTERtpp: Enterochelin transport (secretion) | Enterochelin [cytosol] + H+ [periplasm] → H+ [cytosol] + Enterochelin [periplasm] | several | - | ECW_m0646 | -
FUMt2_2pp: Fumarate transport via proton symport (2 H) (periplasm) | 2 H+ [periplasm] + Fumarate [periplasm] → 2 H+ [cytosol] + Fumarate [cytosol] | several | - | ECW_m3791 | -
FUMt2_3pp: Fumarate transport via proton symport (3 H) (periplasm) | 3 H+ [periplasm] + Fumarate [periplasm] → 3 H+ [cytosol] + Fumarate [cytosol] | several | - | ECW_m4499 or ECW_m4483 or ECW_m0676 | -
G3PCabcpp: Sn-glycerol-3-phosphocholine transport via ABC system (periplasm) | H2O [cytosol] + ATP [cytosol] + Sn-Glycero-3-phosphocholine [periplasm] → ADP [cytosol] + Phosphate [cytosol] + H+ [cytosol] + Sn-Glycero-3-phosphocholine [cytosol] | several | - | ECW_m3711 and ECW_m3712 and ECW_m3709 and ECW_m3710 | -
G3PEabcpp: Sn-glycerol-3-phosphoethanolamine transport via ABC system (periplasm) | H2O [cytosol] + ATP [cytosol] + Sn-Glycero-3-phosphoethanolamine [periplasm] → ADP [cytosol] + Phosphate [cytosol] + H+ [cytosol] + Sn-Glycero-3-phosphoethanolamine [cytosol] | several | - | ECW_m3711 and ECW_m3712 and ECW_m3709 and ECW_m3710 | -
CYNTt2pp: Cyanate transport via proton symport (periplasm) | H+ [periplasm] + Cyanate [periplasm] → H+ [cytosol] + Cyanate [cytosol] | several | - | ECW_m0419 | -
G3PGabcpp: Sn-glycerol-3-phosphoglycerol transport via ABC system (periplasm) | H2O [cytosol] + ATP [cytosol] + Glycerophosphoglycerol [periplasm] → ADP [cytosol] + Phosphate [cytosol] + H+ [cytosol] + Glycerophosphoglycerol [cytosol] | several | - | ECW_m3711 and ECW_m3712 and ECW_m3709 and ECW_m3710 | -
FRULYSt2pp: Fructoselysine transport via proton symport (periplasm) | H+ [periplasm] + Fructoselysine [periplasm] → H+ [cytosol] + Fructoselysine [cytosol] | several | - | ECW_m3626 | -
FRUURt2rpp: D-fructuronate transport via proton symport, reversible (periplasm) | H+ [periplasm] + D-Fructuronate [periplasm] ⇌ H+ [cytosol] + D-Fructuronate [cytosol] | several | - | ECW_m4678 | -
FRUpts2pp: Fructose transport via PEP:Pyr PTS (f6p generating) (periplasm) | Phosphoenolpyruvate [cytosol] + D-Fructose [periplasm] → Pyruvate [cytosol] + D-Fructose 6-phosphate [cytosol] | several | - | ECW_m1987 and ECW_m1988 and ECW_m1989 and ECW_m2644 and ECW_m2645 | -
G3PIabcpp: Sn-glycerol-3-phosphoethanolamine transport via ABC system (periplasm) | H2O [cytosol] + ATP [cytosol] + Sn-Glycero-3-phospho-1-inositol [periplasm] → ADP [cytosol] + Phosphate [cytosol] + H+ [cytosol] + Sn-Glycero-3-phospho-1-inositol [cytosol] | several | - | ECW_m3711 and ECW_m3712 and ECW_m3709 and ECW_m3710 | -
G3PSabcpp: Sn-glycerol-3-phosphoserine transport via ABC system (periplasm) | H2O [cytosol] + ATP [cytosol] + Glycerophosphoserine [periplasm] → ADP [cytosol] + Phosphate [cytosol] + H+ [cytosol] + Glycerophosphoserine [cytosol] | several | - | ECW_m3711 and ECW_m3712 and ECW_m3709 and ECW_m3710 | -
FRUptspp: D-fructose transport via PEP:Pyr PTS (periplasm) | Phosphoenolpyruvate [cytosol] + D-Fructose [periplasm] → Pyruvate [cytosol] + D-Fructose 1-phosphate [cytosol] | several | - | ECW_m2368 and ECW_m2370 and ECW_m2644 and ECW_m2645 | -
G6Pt6_2pp: Glucose-6-phosphate transport via phosphate antiport (periplasm) | 2 Phosphate [cytosol] + D-Glucose 6-phosphate [periplasm] → 2 Phosphate [periplasm] + D-Glucose 6-phosphate [cytosol] | several | - | ECW_m3964 | -
GALURt2rpp: D-galacturonate transport via proton symport, reversible (periplasm) | H+ [periplasm] + D-Galacturonate [periplasm] ⇌ H+ [cytosol] + D-Galacturonate [cytosol] | several | - | ECW_m3360 | -
GALabcpp: D-galactose transport via ABC system (periplasm) | H2O [cytosol] + ATP [cytosol] + D-Galactose [periplasm] → ADP [cytosol] + Phosphate [cytosol] + H+ [cytosol] + D-Galactose [cytosol] | several | 3.6.3.17 | (ECW_m2350 and ECW_m2351 and ECW_m2349) or (ECW_m4592 and ECW_m4589 and ECW_m4590 and ECW_m4591) | -
GALt2pp: D-galactose transport in via proton symport (periplasm) | H+ [periplasm] + D-Galactose [periplasm] → H+ [cytosol] + D-Galactose [cytosol] | several | - | ECW_m3201 | -
GAM6Pt6_2pp: D-Glucosamine 6-phosphate transport via phosphate antiport (periplasm) | 2 Phosphate [cytosol] + D-Glucosamine 6-phosphate [periplasm] → 2 Phosphate [periplasm] + D-Glucosamine 6-phosphate [cytosol] | several | - | ECW_m3964 | -
GAMptspp: D-glucosamine transport via PEP:Pyr PTS (periplasm) | Phosphoenolpyruvate [cytosol] + D-Glucosamine [periplasm] → Pyruvate [cytosol] + D-Glucosamine 6-phosphate [cytosol] | several | - | ECW_m1987 and ECW_m1988 and ECW_m1989 and ECW_m2644 and ECW_m2645 | -
GALCTNLt2pp: L-galactonate transport via proton symport (periplasm) | H+ [periplasm] + L-Galactonate [periplasm] → H+ [cytosol] + L-Galactonate [cytosol] | several | - | ECW_m4716 | -
GALCTNt2pp: D-galactonate transport via proton symport (periplasm) | H+ [periplasm] + D-Galactonate [periplasm] → H+ [cytosol] + D-Galactonate [cytosol] | several | - | ECW_m3990 | -
GALCTt2rpp: D-galactarte transport via proton symport, reversible (periplasm) | H+ [periplasm] + D-Galactarate [periplasm] ⇌ H+ [cytosol] + D-Galactarate [cytosol] | several | - | ECW_m2998 or ECW_m3395 | -
GALTptspp: Galactitol transport via PEP:Pyr PTS (periplasm) | Phosphoenolpyruvate [cytosol] + Galactitol [periplasm] → Pyruvate [cytosol] + Galactitol 1-phosphate [cytosol] | several | - | ECW_m2295 and ECW_m2294 and ECW_m2293 and ECW_m2644 and ECW_m2645 | -
GSNt2pp: Guanosine transport in via proton symport (periplasm) | H+ [periplasm] + Guanosine [periplasm] → H+ [cytosol] + Guanosine [cytosol] | several | - | ECW_m3222 | -
GLCNt2rpp: D-gluconate transport via proton symport, reversible (periplasm) | H+ [periplasm] + D-Gluconate [periplasm] ⇌ H+ [cytosol] + D-Gluconate [cytosol] | several | - | ECW_m4678 or ECW_m3695 or ECW_m3673 or ECW_m4625 | -
GLCRt2rpp: D-glucarate transport via proton symport, reversible (periplasm) | H+ [periplasm] + D-Glucarate [periplasm] ⇌ H+ [cytosol] + D-Glucarate [cytosol] | several | - | ECW_m3395 or ECW_m2998 | -
GLUabcpp: L-glutamate transport via ABC system (periplasm) | H2O [cytosol] + ATP [cytosol] + L-Glutamate [periplasm] → ADP [cytosol] + Phosphate [cytosol] + L-Glutamate [cytosol] + H+ [cytosol] | several | 3.6.3.21 | ECW_m0710 and ECW_m0708 and ECW_m0707 and ECW_m0706 | -
GLUt2rpp: L-glutamate transport via proton symport, reversible (periplasm) | H+ [periplasm] + L-Glutamate [periplasm] ⇌ L-Glutamate [cytosol] + H+ [cytosol] | several | - | ECW_m4443 | -
GLUABUTt7pp: 4-aminobutyrate/glutamate antiport (periplasm) | 4-Aminobutanoate [cytosol] + L-Glutamate [periplasm] ⇌ L-Glutamate [cytosol] + 4-Aminobutanoate [periplasm] | several | - | ECW_m1620 | -
ABUTt2pp: 4-aminobutyrate transport in via proton symport (periplasm) | H+ [periplasm] + 4-Aminobutanoate [periplasm] → H+ [cytosol] + 4-Aminobutanoate [cytosol] | several | - | ECW_m2860 | -
GLCURt2rpp: D-glucuronate transport via proton symport, reversible (periplasm) | H+ [periplasm] + D-Glucuronate [periplasm] ⇌ H+ [cytosol] + D-Glucuronate [cytosol] | several | - | ECW_m4218 or ECW_m3360 | -
GLCabcpp: D-glucose transport via ABC system (periplasm) | H2O [cytosol] + ATP [cytosol] + D-Glucose [periplasm] → ADP [cytosol] + Phosphate [cytosol] + H+ [cytosol] + D-Glucose [cytosol] | several | 3.6.3.17 | ECW_m2350 and ECW_m2351 and ECW_m2349 | -
GLCptspp: D-glucose transport via PEP:Pyr PTS (periplasm) | Phosphoenolpyruvate [cytosol] + D-Glucose [periplasm] → Pyruvate [cytosol] + D-Glucose 6-phosphate [cytosol] | several | - | (ECW_m2646 and ECW_m1787 and ECW_m2644 and ECW_m2645) or (ECW_m2646 and ECW_m1209 and ECW_m2644 and ECW_m2645) or (ECW_m1987 and ECW_m1988 and ECW_m1989 and ECW_m2644 and ECW_m2645) | -
GLCt2pp: D-glucose transport in via proton symport (periplasm) | H+ [periplasm] + D-Glucose [periplasm] → H+ [cytosol] + D-Glucose [cytosol] | several | - | ECW_m3201 | -
GLUt4pp: Na+/glutamate symport (periplasm) | Sodium [periplasm] + L-Glutamate [periplasm] → L-Glutamate [cytosol] + Sodium [cytosol] | several | - | ECW_m3930 | -
GUAt2pp: Guanine transport in via proton symport (periplasm) | H+ [periplasm] + Guanine [periplasm] → H+ [cytosol] + Guanine [cytosol] | several | - | ECW_m3931 | -
GUAtpp: Guanine transport via diffusion (periplasm) | Guanine [periplasm] ⇌ Guanine [cytosol] | several | - | - | -
GLNabcpp: L-glutamine transport via ABC system (periplasm) | H2O [cytosol] + ATP [cytosol] + L-Glutamine [periplasm] → ADP [cytosol] + L-Glutamine [cytosol] + Phosphate [cytosol] + H+ [cytosol] | several | 3.6.3.21 | ECW_m0867 and ECW_m0866 and ECW_m0865 | -
H2Otpp: H2O transport via diffusion (periplasm) | H2O [periplasm] ⇌ H2O [cytosol] | several | - | ECW_m0984 (can also be spontaneous) | -
H2St1pp: H2s transport (periplasm) | Hydrogen sulfide [cytosol] → Hydrogen sulfide [periplasm] | several | - | none (spontaneous) | -
H2tpp: Hydrogen transport diffusion (periplasm) | Hydrogen [periplasm] ⇌ Hydrogen [cytosol] | several | - | none (spontaneous) | -
GLYALDtpp: Glyceraldehyde facilitated diffusion (periplasm) | D-Glyceraldehyde [periplasm] ⇌ D-Glyceraldehyde [cytosol] | several | - | ECW_m4279 | -
GLYBabcpp: Glycine betaine transport via ABC system (periplasm) | H2O [cytosol] + ATP [cytosol] + Glycine betaine [periplasm] → ADP [cytosol] + Phosphate [cytosol] + H+ [cytosol] + Glycine betaine [cytosol] | several | - | ECW_m2330 and ECW_m2331 and ECW_m2332 and ECW_m2333 | -
HISabcpp: L-histidine transport via ABC system (periplasm) | H2O [cytosol] + ATP [cytosol] + L-Histidine [periplasm] → ADP [cytosol] + L-Histidine [cytosol] + Phosphate [cytosol] + H+ [cytosol] | several | 3.6.3.21 | ECW_m2498 and ECW_m2496 and ECW_m2495 and ECW_m2497 | -
HISt2rpp: L-histidine reversible transport via proton symport (periplasm) | H+ [periplasm] + L-Histidine [periplasm] ⇌ L-Histidine [cytosol] + H+ [cytosol] | several | - | ECW_m0109 | -
HCINNMt2rpp: 3-hydroxycinnamic acid transport via proton symport, reversible (periplasm) | H+ [periplasm] + 3-hydroxycinnamic acid [periplasm] ⇌ H+ [cytosol] + 3-hydroxycinnamic acid [cytosol] | several | - | ECW_m0431 | -
GLYBt2pp: Glycine betaine transport via proton symport (periplasm) | H+ [periplasm] + Glycine betaine [periplasm] → H+ [cytosol] + Glycine betaine [cytosol] | several | - | ECW_m1970 or ECW_m4471 | -
HOMt2pp: L-homoserineserine efflux via proton symport | H+ [periplasm] + L-Homoserine [cytosol] → H+ [cytosol] + L-Homoserine [periplasm] | several | - | ECW_m0869 or ECW_m4126 | -
GLYC2Pabcpp: Sn-Glycerol 2-phosphate transport via ABC system (periplasm) | H2O [cytosol] + ATP [cytosol] + Glycerol 2-phosphate [periplasm] → ADP [cytosol] + Phosphate [cytosol] + H+ [cytosol] + Glycerol 2-phosphate [cytosol] | several | - | ECW_m3711 and ECW_m3712 and ECW_m3709 and ECW_m3710 | -
HPPPNt2rpp: 3-(3-hydroxyphenyl)propionate transport via proton symport, reversible (periplasm) | H+ [periplasm] + 3-(3-hydroxy-phenyl)propionate [periplasm] ⇌ H+ [cytosol] + 3-(3-hydroxy-phenyl)propionate [cytosol] | several | - | ECW_m0431 | -
GLYC3Pabcpp: Sn-Glycerol 3-phosphate transport via ABC system (periplasm) | H2O [cytosol] + ATP [cytosol] + Glycerol 3-phosphate [periplasm] → ADP [cytosol] + Phosphate [cytosol] + H+ [cytosol] + Glycerol 3-phosphate [cytosol] | several | 3.6.3.20 | ECW_m3711 and ECW_m3712 and ECW_m3709 and ECW_m3710 | -
GLYC3Pt6pp: Glycerol-3-phosphate : phosphate antiporter (periplasm) | Phosphate [cytosol] + Glycerol 3-phosphate [periplasm] → Phosphate [periplasm] + Glycerol 3-phosphate [cytosol] | several | - | ECW_m2434 | -
GLYCAt2rpp: D-glycerate transport via proton symport, reversible (periplasm) | H+ [periplasm] + (R)-Glycerate [periplasm] ⇌ H+ [cytosol] + (R)-Glycerate [cytosol] | several | - | ECW_m2998 or ECW_m3395 | -
HYXNtpp: Hypoxanthine transport (periplasm) | Hypoxanthine [periplasm] ⇌ Hypoxanthine [cytosol] | several | - | - | -
INOSTt4pp: Na+/myo-inositol symporter (periplasm) | Sodium [periplasm] + Myo-Inositol [periplasm] → Sodium [cytosol] + Myo-Inositol [cytosol] | several | - | ECW_m3979 | -
INSt2pp: Inosine transport in via proton symport (periplasm) | H+ [periplasm] + Inosine [periplasm] → H+ [cytosol] + Inosine [cytosol] | several | - | ECW_m3222 | -
ISETACabcpp: Isethionate transport via ABC system (periplasm) | H2O [cytosol] + ATP [cytosol] + Isethionic acid [periplasm] → ADP [cytosol] + Phosphate [cytosol] + H+ [cytosol] + Isethionic acid [cytosol] | several | - | (ECW_m0439 and ECW_m0440 and ECW_m0441) or (ECW_m1046 and ECW_m1043 and ECW_m1044) | -
IDONt2rpp: L-idonate transport via proton symport, reversible (periplasm) | H+ [periplasm] + L-Idonate [periplasm] ⇌ H+ [cytosol] + L-Idonate [cytosol] | several | 3.6.3 | ECW_m4625 | -
K2L4Aabcpp: KDO(2)-lipid IV A transport via ABC system (periplasm) | H2O [cytosol] + ATP [cytosol] + KDO(2)-lipid IV(A) [cytosol] → ADP [cytosol] + Phosphate [cytosol] + H+ [cytosol] + KDO(2)-lipid IV(A) [periplasm] | several | - | ECW_m1024 | -
ILEabcpp: L-isoleucine transport via ABC system (periplasm) | H2O [cytosol] + ATP [cytosol] + L-Isoleucine [periplasm] → ADP [cytosol] + Phosphate [cytosol] + L-Isoleucine [cytosol] + H+ [cytosol] | several | - | ECW_m3713 and ECW_m3714 and ECW_m3716 and ECW_m3721 and ECW_m3715 | -
ILEt2rpp: L-isoleucine reversible transport via proton symport (periplasm) | H+ [periplasm] + L-Isoleucine [periplasm] ⇌ L-Isoleucine [cytosol] + H+ [cytosol] | several | - | ECW_m0470 | -
GLYCLTt2rpp: Glycolate transport via proton symport, reversible (periplasm) | H+ [periplasm] + Glycolate [periplasm] ⇌ H+ [cytosol] + Glycolate [cytosol] | several | - | ECW_m3882 or ECW_m3240 | -
L_LACt2rpp: L-lactate reversible transport via proton symport (periplasm) | H+ [periplasm] + L-Lactate [periplasm] ⇌ H+ [cytosol] + L-Lactate [cytosol] | several | - | ECW_m3882 or ECW_m3240 | -
GLYCLTt4pp: Glycolate transport via sodium symport (periplasm) | Sodium [periplasm] + Glycolate [periplasm] → Sodium [cytosol] + Glycolate [cytosol] | several | - | ECW_m4433 | -
LIPOt2pp: Lipoate transport via proton symport (periplasm) | H+ [periplasm] + Lipoate [periplasm] → H+ [cytosol] + Lipoate [cytosol] | several | - | - | -
LALADGLUtpp: L-alanyl-D-glutamate transport in via proton symport (periplasm) | H+ [periplasm] + L-alanine-D-glutamate [periplasm] → H+ [cytosol] + L-alanine-D-glutamate [cytosol] | several | - | ECW_m1802 or ECW_m3755 or ECW_m4491 or ECW_m0763 | -